One subsystem of SRR9206144.asm1 (Gibbons-Lab/2021_microbiome_course_data), a genome-scale metabolic model of an organism or community that the file does not name: 27 reactions and 21 genes.
The model file names no subsystems; reactions are grouped by the subsystem or pathway that their identifiers have in BiGG, VMH, KEGG or MetaCyc, so a group may be only a fragment of its pathway.

reaction | equation | compartment | EC | gene rule | PMID
Acireductone dioxygenase | 1,2-Dihydroxy-5-(methylthio)pent-1-en-3-one + O2 => 4-Methylthio-2-oxobutanoate + Formate + H+ | cytosol | 1.13.11.54 | - | -
Methionine transaminase | 4-Methylthio-2-oxobutanoate + L-Glutamate <=> 2-Oxoglutarate + H+ + L-Methionine | cytosol | 2.6.1.5, 2.6.1.57 | k141_118_31 or k141_32_58 | -
Methionine adenosyltransferase | ATP + H2O + L-Methionine => S-Adenosyl-L-methionine + Phosphate + Diphosphate | cytosol | 2.5.1.6 | k141_127_102 or (k141_127_102 and k141_65_211) | -
Cytosine 5 methyltransferase | S-Adenosyl-L-methionine + Cytosine <=> 5-Methylcytosine + S-Adenosyl-L-homocysteine + H+ | cytosol | 2.1.1.37 | - | -
S-adenosylhomocysteine nucleosidase | S-Adenosyl-L-homocysteine + H2O => Adenine + S-Ribosyl-L-homocysteine | cytosol | 3.2.2.9 | k141_145_18 | -
Adenosylhomocysteinase | S-Adenosyl-L-homocysteine + H2O <=> Adenosine + L-Homocysteine | cytosol | 3.3.1.1 | k141_110_22 | -
Cystathionine beta synthase | L-Homocysteine + L-Serine => L-Cystathionine + H2O | cytosol | 4.2.1.22 | k141_96_20 | -
Cystathionine g lyase | L-Cystathionine + H2O => 2-Oxobutanoate + L-Cysteine + Ammonium | cytosol | 4.4.1.1 | k141_118_51 or k141_77_68 | -
Metb1 (rev) | O Acetyl L homoserine + L-Cysteine <=> Acetate + L-Cystathionine + H+ | cytosol | 2.5.1.48 | k141_60_19 or k141_77_68 | -
HCYSS2 | Acetate + H+ + L-Homocysteine + Sulfite + Oxidized thioredoxin => O Acetyl L homoserine + Reduced thioredoxin + Thiosulfate | cytosol | - | k141_118_51 | -
O acetylhomoserine  thiol  lyase | O Acetyl L homoserine + Methanethiol => Acetate + H+ + L-Methionine | cytosol | 2.5.1.49 | k141_118_51 or (k141_60_19 and k141_62_22) | -
Methionine g lyase | H2O + L-Methionine => 2-Oxobutanoate + Methanethiol + Ammonium | cytosol | 4.4.1.11 | k141_118_51 | -
Methionine oxidation (spontaneous) | Hydrogen peroxide + L-Methionine => H2O + L-Methionine Sulfoxide | cytosol | - | none (spontaneous) | -
L-methionine-S-oxide reductase | L-Methionine Sulfoxide + Reduced thioredoxin => H2O + L-Methionine + Oxidized thioredoxin | cytosol | 1.8.4.13, 1.8.4.14 | k141_101_46 or k141_26_42 or (k141_101_46 and k141_26_42) or (k141_101_46 and k141_65_282) or (k141_142_15 and k141_26_42) or (k141_142_15 and k141_65_282) | -
Methionine oxidation 2 (spontaneous) | Hydrogen peroxide + L-Methionine => H2O + L-methionine-R-sulfoxide | cytosol | - | none (spontaneous) | -
L-methionine-R-sulfoxide reductase | L-methionine-R-sulfoxide + Reduced thioredoxin => H2O + L-Methionine + Oxidized thioredoxin | cytosol | 1.8.4.14 | k141_101_46 or k141_26_42 or (k141_101_46 and k141_26_42) or (k141_101_46 and k141_65_282) or (k141_142_15 and k141_26_42) or (k141_142_15 and k141_65_282) | -
MS_1 | L-Homocysteine + 5 Methyltetrahydropteroyltri L glutamate C25H36N8O12 <=> Tetrahydropteroyltri L glutamate C24H34N8O12 + L-Methionine | cytosol | - | k141_130_58 | -
O acetylhomoserine  thiol  lyase | O Acetyl L homoserine + Hydrogen sulfide => Acetate + H+ + L-Homocysteine | cytosol | 2.5.1.49 | k141_118_51 or k141_60_19 | -
Homocysteine S-methyltransferase | S-Adenosyl-L-methionine + L-Homocysteine => S-Adenosyl-L-homocysteine + H+ + L-Methionine | cytosol | 2.1.1.10 | k141_145_13 or k141_52_13 | -
Methionine synthase | 5-Methyltetrahydrofolate + L-Homocysteine => H+ + L-Methionine + 5,6,7,8-Tetrahydrofolate | cytosol | 2.1.1.13 | k141_52_13 | -
O succinylhomoserine lyase  H2S | Hydrogen sulfide + O-Succinyl-L-homoserine <=> L-Homocysteine + Succinate + H+ | cytosol | 2.5.1.-, 2.5.1.48 | k141_118_51 or k141_60_19 | -
O-succinylhomoserine lyase (H2S) | Hydrogen sulfide + O-Succinyl-L-homoserine <=> H+ + L-Homocysteine + Succinate | cytosol | 2.5.1.-, 2.5.1.48 | k141_118_51 or k141_60_19 | -
Cystathionine b-lyase | L-Cystathionine + H2O => L-Homocysteine + Ammonium + Pyruvate | cytosol | 4.4.1.8 | k141_118_51 or k141_14_68 or k141_67_48 or k141_77_68 | -
O-succinylhomoserine lyase (L-cysteine) | L-Cysteine + O-Succinyl-L-homoserine => L-Cystathionine + H+ + Succinate | cytosol | 2.5.1.48 | k141_118_51 or k141_60_19 or k141_77_68 | -
Homoserine O trans acetylase | Acetyl-CoA + L-Homoserine => O Acetyl L homoserine + CoA | cytosol | 2.3.1.31 | k141_118_33 or k141_118_51 | -
Homoserine O-succinyltransferase | L-Homoserine + Succinyl-CoA => CoA + O-Succinyl-L-homoserine | cytosol | 2.3.1.46 | k141_118_33 | -
O succinylhomoserine lyase  elimination   reversible | H2O + O-Succinyl-L-homoserine => 2-Oxobutanoate + H+ + Ammonium + Succinate | cytosol | 2.5.1.48, 4.2.99.9 | k141_60_19 | -

Genes: k141_145_18, k141_110_22, k141_118_51, k141_60_19, k141_62_22, k141_118_31, k141_32_58, k141_77_68, k141_14_68, k141_67_48, k141_96_20, k141_145_13, k141_52_13, k141_118_33, k141_127_102, k141_65_211, k141_101_46, k141_26_42, k141_65_282, k141_142_15, k141_130_58

Subsystem: Methionine Metabolism